Model Exported from COBRA Toolbox (emilpaulitz/PCM): HCN detoxification
Organism: an organism or community that the file does not name
4 reactions.

- H2O, water + 3-Cyano-L-alanine + 0.447034 prot_standard => L-Asparagine in the chloroplast. L-asparagine hydro-lyase (3-cyanoalanine-forming) (EC 3.5.5.4, 4.2.1.65), no gene assigned. Rhea 15385, 15386; KEGG R01267; MetaNetX MNXR106897. Evidence and GPR from Uniprot or BRENDA
- Cysteine + Hydrogen cyanide + 0.447034 prot_standard => H+, proton + 3-Cyano-L-alanine + Hydrosulfide in the chloroplast. L-cysteine hydrogen-sulfide-lyase (adding HCN) (EC 4.4.1.9), no gene assigned. Rhea 17821, 17822; KEGG R03524; MetaNetX MNXR147877. Evidence and GPR from Uniprot or BRENDA
- H+, proton + 3-Cyano-L-alanine + Hydrosulfide + 0.447034 prot_standard => Cysteine + Hydrogen cyanide in the chloroplast. L-cysteine hydrogen-sulfide-lyase (adding HCN) (reversible) (EC 4.4.1.9), no gene assigned. Rhea 17821, 17822; KEGG R03524; MetaNetX MNXR147877. Evidence and GPR from Uniprot or BRENDA
Boundary reactions, chloroplast, leaves the system: Hydrogen cyanide.